Metabolic pathways - Clavibacter michiganensis subsp. insidiosus (part 5 of 6)
KEGG pathway cmh01100
Organism: Clavibacter michiganensis subsp. insidiosus (Prokaryotes > Bacteria > Actinomycetota > Clavibacter)
Genes are placed on KEGG's reference pathway by orthology. The organism may not use every step.

Further reactions:
- (S)-Methylmalonate semialdehyde <=> L-3-Aminoisobutanoate. L-Alanine + (S)-Methylmalonate semialdehyde <=> Pyruvate + L-3-Aminoisobutanoate (R04187, EC 2.6.1.18). Catalysed by beta-alanine--pyruvate transaminase: VO01_00330.
- (S)-Methylmalonate semialdehyde <=> L-3-Aminoisobutanoate. L-3-Aminoisobutanoate + 2-Oxoglutarate <=> (S)-Methylmalonate semialdehyde + L-Glutamate (R04188, EC 2.6.1.22). Catalysed by 4-aminobutyrate aminotransferase / (S)-3-amino-2-methylpropionate transaminase / 5-aminovalerate transaminase: VO01_10065.
- 2-Methylpropanoyl-CoA <=> [Dihydrolipoyllysine-residue (2-methylpropanoyl)transferase] S-(2-methylpropanoyl)dihydrolipoyllysine. 2-Methylpropanoyl-CoA + Enzyme N6-(dihydrolipoyl)lysine <=> CoA + [Dihydrolipoyllysine-residue (2-methylpropanoyl)transferase] S-(2-methylpropanoyl)dihydrolipoyllysine (R02662, EC 2.3.1.168). Catalysed by 2-oxoisovalerate dehydrogenase E2 component (dihydrolipoyl transacylase): VO01_15160.
- 2-Phenylacetamide <=> Phenylacetic acid. 2-Phenylacetamide + H2O <=> Phenylacetic acid + Ammonia (R02540, EC 3.5.1.4). Catalysed by amidase: VO01_04550, VO01_13650.
- Mandelonitrile <=> Prunasin. Prunasin + H2O <=> Mandelonitrile + D-Glucose (R02558, EC 3.2.1.21). Catalysed by beta-glucosidase: VO01_16005, VO01_16030; beta-glucosidase: VO01_10455, VO01_11885.
- Prunasin <=> Amygdalin. Prunasin + D-Glucose <=> Amygdalin + H2O (R02985, EC 3.2.1.21). Catalysed by beta-glucosidase: VO01_16005, VO01_16030; beta-glucosidase: VO01_10455, VO01_11885.
- Quercetin <=> Isoquercitrin. Isoquercitrin + H2O <=> Quercetin + beta-D-Glucose (R13065, EC 3.2.1.21). Catalysed by beta-glucosidase: VO01_16005, VO01_16030; beta-glucosidase: VO01_10455, VO01_11885.
- Itaconate <=> Itaconyl-CoA. ATP + Itaconate + CoA <=> ADP + Orthophosphate + Itaconyl-CoA (R02404, EC 6.2.1.5). Catalysed by succinyl-CoA synthetase alpha subunit: VO01_13105; succinyl-CoA synthetase beta subunit: VO01_13110.
- 2-Deoxy-5-keto-D-gluconic acid 6-phosphate <=> 2-Deoxy-5-keto-D-gluconic acid. 2-Deoxy-5-keto-D-gluconic acid + ATP <=> 2-Deoxy-5-keto-D-gluconic acid 6-phosphate + ADP (R05661, EC 2.7.1.92). Catalysed by 5-dehydro-2-deoxygluconokinase: VO01_12520, VO01_15915.
- D-Fructose 6-phosphate <=> D-Fructose 1,6-bisphosphate. Diphosphate + D-Fructose 6-phosphate <=> Orthophosphate + D-Fructose 1,6-bisphosphate (R00764, EC 2.7.1.90). Catalysed by ATP-dependent phosphofructokinase / diphosphate-dependent phosphofructokinase: VO01_02775.
- D-Ribulose 5-phosphate <=> D-Ribulose. ATP + D-Ribulose <=> ADP + D-Ribulose 5-phosphate (R01526, EC 2.7.1.16). Catalysed by L-ribulokinase: VO01_11940.
- GTP <=> Guanosine 3'-diphosphate 5'-triphosphate. ATP + GTP <=> AMP + Guanosine 3'-diphosphate 5'-triphosphate (R00429, EC 2.7.6.5). Catalysed by GTP diphosphokinase / guanosine-3',5'-bis(diphosphate) 3'-diphosphatase: VO01_08290.
- Guanosine 3',5'-bis(diphosphate) <=> GDP. Guanosine 3',5'-bis(diphosphate) + H2O <=> GDP + Diphosphate (R00336, EC 3.1.7.2). Catalysed by GTP diphosphokinase / guanosine-3',5'-bis(diphosphate) 3'-diphosphatase: VO01_08290.
- GDP <=> GTP. GTP + Pyruvate <=> GDP + Phosphoenolpyruvate (R00430, EC 2.7.1.40). Catalysed by pyruvate kinase: VO01_08030.
- Guanine <=> GMP. GMP + Diphosphate <=> Guanine + 5-Phospho-alpha-D-ribose 1-diphosphate (R01229, EC 2.4.2.8). Catalysed by hypoxanthine phosphoribosyltransferase: VO01_12100.
- Xanthine <=> Xanthosine 5'-phosphate. Xanthosine 5'-phosphate + Diphosphate <=> Xanthine + 5-Phospho-alpha-D-ribose 1-diphosphate (R02142, EC 2.4.2.8). Catalysed by hypoxanthine phosphoribosyltransferase: VO01_12100.
- Xanthosine 5'-phosphate <=> Xanthosine. Xanthosine 5'-phosphate + H2O <=> Xanthosine + Orthophosphate (R02719, EC 3.1.3.5). Catalysed by 5'-nucleotidase: VO01_04545; 5'-nucleotidase: VO01_02195.
- Xanthosine <=> Xanthine. Xanthosine + Orthophosphate <=> Xanthine + alpha-D-Ribose 1-phosphate (R02297, EC 2.4.2.1). Catalysed by purine-nucleoside phosphorylase: VO01_03800.
- dGTP <=> dGMP. dGTP + H2O <=> dGMP + Diphosphate (R01855, EC 3.6.1.-). Catalysed by XTP/dITP diphosphohydrolase: VO01_05420.
- dGTP <=> Deoxyguanosine. dGTP + H2O <=> Deoxyguanosine + Triphosphate (R01856, EC 3.1.5.1). Catalysed by dGTPase: VO01_07055.
- Deoxyguanosine <=> dGMP. dGMP + H2O <=> Deoxyguanosine + Orthophosphate (R01968, EC 3.1.3.5). Catalysed by 5'-nucleotidase: VO01_04545; 5'-nucleotidase: VO01_02195.
- Deoxyguanosine <=> Guanine. Deoxyguanosine + Orthophosphate <=> Guanine + 2-Deoxy-D-ribose 1-phosphate (R01969, EC 2.4.2.1). Catalysed by purine-nucleoside phosphorylase: VO01_03800.
- Tetrahydrofolate <=> 10-Formyltetrahydrofolate. 10-Formyltetrahydrofolate + H2O <=> Formate + Tetrahydrofolate (R00944, EC 3.5.1.10). Catalysed by formyltetrahydrofolate deformylase: purU (VO01_13020).
- Folinic acid <=> 5,10-Methenyltetrahydrofolate. ATP + Folinic acid + H+ <=> ADP + Orthophosphate + 5,10-Methenyltetrahydrofolate (R02301, EC 6.3.3.2). Catalysed by 5-formyltetrahydrofolate cyclo-ligase: VO01_11395.
- Tetrahydrofolate <=> 10-Formyltetrahydrofolate. L-Methionyl-tRNA + 10-Formyltetrahydrofolate <=> Tetrahydrofolate + N-Formylmethionyl-tRNA (R03940, EC 2.1.2.9). Catalysed by methionyl-tRNA formyltransferase: VO01_08115.
- Tetrahydrofolate <=> 5,10-Methenyltetrahydrofolate. 5'-Phosphoribosylglycinamide + 5,10-Methenyltetrahydrofolate + H2O <=> 5'-Phosphoribosyl-N-formylglycinamide + Tetrahydrofolate (R04326, EC 2.1.2.2). Catalysed by phosphoribosylglycinamide formyltransferase 1: VO01_13095.
- L-Methionine <=> Methanethiol. O-Acetyl-L-homoserine + Methanethiol <=> L-Methionine + Acetate (R00651, EC 2.5.1.49). Catalysed by O-acetylhomoserine (thiol)-lyase: VO01_00735, VO01_05635, VO01_11190.
- Thiosulfate <=> Sulfite. Thiosulfate + Cyanide ion <=> Sulfite + Thiocyanate (R01931, EC 2.8.1.1). Catalysed by thiosulfate/3-mercaptopyruvate sulfurtransferase: VO01_07480.
- Adenylyl sulfate <=> P1,P4-Bis(5'-adenosyl)tetraphosphate. Adenylyl sulfate + ATP <=> Sulfate + P1,P4-Bis(5'-adenosyl)tetraphosphate (R01618, EC 2.7.7.53). Catalysed by ATP adenylyltransferase: VO01_08345.
- Adenosine <=> Adenine. Adenosine + Orthophosphate <=> Adenine + alpha-D-Ribose 1-phosphate (R01561, EC 2.4.2.1). Catalysed by purine-nucleoside phosphorylase: VO01_03800.
- AMP <=> Adenine. AMP + Diphosphate <=> Adenine + 5-Phospho-alpha-D-ribose 1-diphosphate (R00190, EC 2.4.2.7). Catalysed by adenine phosphoribosyltransferase: VO01_09520.
- P1,P4-Bis(5'-adenosyl)tetraphosphate <=> ADP. ADP + ATP <=> Orthophosphate + P1,P4-Bis(5'-adenosyl)tetraphosphate (R00126, EC 2.7.7.53). Catalysed by ATP adenylyltransferase: VO01_08345.
- 3',5'-Cyclic AMP <=> AMP. 3',5'-Cyclic AMP + H2O <=> AMP (R00191, EC 3.1.4.53). Catalysed by 3',5'-cyclic-AMP phosphodiesterase: VO01_02200.
- dATP <=> dADP. dATP + Pyruvate <=> dADP + Phosphoenolpyruvate (R01138, EC 2.7.1.40). Catalysed by pyruvate kinase: VO01_08030.
- dADP <=> dAMP. ATP + dAMP <=> ADP + dADP (R01547, EC 2.7.4.3). Catalysed by adenylate kinase: VO01_13370.
- dAMP <=> Deoxyadenosine. dAMP + H2O <=> Deoxyadenosine + Orthophosphate (R02088, EC 3.1.3.5). Catalysed by 5'-nucleotidase: VO01_04545; 5'-nucleotidase: VO01_02195.
- Deoxyadenosine <=> Deoxyinosine. Deoxyadenosine + H2O <=> Deoxyinosine + Ammonia (R02556, EC 3.5.4.4). Catalysed by adenosine deaminase: VO01_03770.
- Deoxyadenosine <=> Adenine. Deoxyadenosine + Orthophosphate <=> Adenine + 2-Deoxy-D-ribose 1-phosphate (R02557, EC 2.4.2.1). Catalysed by purine-nucleoside phosphorylase: VO01_03800.
- Dimethyl sulfone <=> Methanesulfonic acid. Dimethyl sulfone + 2 Reduced FMN + 2 Oxygen <=> Methanesulfonic acid + Formaldehyde + 2 FMN + 2 H2O (R10203, EC 1.14.14.35). Catalysed by dimethylsulfone monooxygenase: VO01_06455.
- 1-(5'-Phosphoribosyl)-5-amino-4-imidazolecarboxamide <=> 5-Amino-4-imidazolecarboxyamide. 1-(5'-Phosphoribosyl)-5-amino-4-imidazolecarboxamide + Diphosphate <=> 5-Amino-4-imidazolecarboxyamide + 5-Phospho-alpha-D-ribose 1-diphosphate (R04378, EC 2.4.2.7). Catalysed by adenine phosphoribosyltransferase: VO01_09520.
- Inosine <=> Hypoxanthine. Inosine + H2O <=> Hypoxanthine + D-Ribose (R01770, EC 3.2.2.2). Catalysed by inosine/uridine nucleosidase: rihB (VO01_03765).
- Hypoxanthine <=> Deoxyinosine. Deoxyinosine + Orthophosphate <=> Hypoxanthine + 2-Deoxy-D-ribose 1-phosphate (R02748, EC 2.4.2.1). Catalysed by purine-nucleoside phosphorylase: VO01_03800.
- IMP <=> Hypoxanthine. IMP + Diphosphate <=> Hypoxanthine + 5-Phospho-alpha-D-ribose 1-diphosphate (R01132, EC 2.4.2.8). Catalysed by hypoxanthine phosphoribosyltransferase: VO01_12100.
- IMP <=> GMP. IMP + Ammonia + NADP+ <=> GMP + NADPH + H+ (R01134, EC 1.7.1.7). Catalysed by GMP reductase: VO01_05570.
- Dimethylallyl diphosphate <=> tRNA containing 6-isopentenyladenosine. Dimethylallyl diphosphate + tRNA adenine <=> Diphosphate + tRNA containing 6-isopentenyladenosine (R01122, EC 2.5.1.75). Catalysed by tRNA dimethylallyltransferase: VO01_09350.
- 3-Methyl-2-oxobutanoic acid <=> [Dihydrolipoyllysine-residue (2-methylpropanoyl)transferase] S-(2-methylpropanoyl)dihydrolipoyllysine. 3-Methyl-2-oxobutanoic acid + Enzyme N6-(lipoyl)lysine <=> [Dihydrolipoyllysine-residue (2-methylpropanoyl)transferase] S-(2-methylpropanoyl)dihydrolipoyllysine + CO2 (R01701, EC 1.2.4.4). Catalysed by 2-oxoisovalerate dehydrogenase E1 component subunit alpha: VO01_15170; 2-oxoisovalerate dehydrogenase E1 component subunit beta: VO01_15165.
- 2-Oxobutanoate <=> 2-(alpha-Hydroxypropyl)thiamine diphosphate. 2-Oxobutanoate + Thiamin diphosphate <=> 2-(alpha-Hydroxypropyl)thiamine diphosphate + CO2 (R10996, EC 1.2.4.4). Catalysed by 2-oxoisovalerate dehydrogenase E1 component subunit alpha: VO01_15170; 2-oxoisovalerate dehydrogenase E1 component subunit beta: VO01_15165.
- 2-(alpha-Hydroxypropyl)thiamine diphosphate <=> Enzyme N6-(S-propyldihydrolipoyl)lysine. 2-(alpha-Hydroxypropyl)thiamine diphosphate + Enzyme N6-(lipoyl)lysine <=> Enzyme N6-(S-propyldihydrolipoyl)lysine + Thiamin diphosphate (R10997, EC 1.2.4.4). Catalysed by 2-oxoisovalerate dehydrogenase E1 component subunit alpha: VO01_15170; 2-oxoisovalerate dehydrogenase E1 component subunit beta: VO01_15165.
- (S)-3-Methyl-2-oxopentanoic acid <=> [Dihydrolipoyllysine-residue (2-methylpropanoyl)transferase] S-(2-methylbutanoyl)dihydrolipoyllysine. (S)-3-Methyl-2-oxopentanoic acid + Enzyme N6-(lipoyl)lysine <=> [Dihydrolipoyllysine-residue (2-methylpropanoyl)transferase] S-(2-methylbutanoyl)dihydrolipoyllysine + CO2 (R04225, EC 1.2.4.4). Catalysed by 2-oxoisovalerate dehydrogenase E1 component subunit alpha: VO01_15170; 2-oxoisovalerate dehydrogenase E1 component subunit beta: VO01_15165.
- (S)-2-Methylbutanoyl-CoA <=> [Dihydrolipoyllysine-residue (2-methylpropanoyl)transferase] S-(2-methylbutanoyl)dihydrolipoyllysine. (S)-2-Methylbutanoyl-CoA + Enzyme N6-(dihydrolipoyl)lysine <=> CoA + [Dihydrolipoyllysine-residue (2-methylpropanoyl)transferase] S-(2-methylbutanoyl)dihydrolipoyllysine (R03174, EC 2.3.1.168). Catalysed by 2-oxoisovalerate dehydrogenase E2 component (dihydrolipoyl transacylase): VO01_15160.
- alpha-D-Glucose <=> D-Fructose (R00878, EC 5.3.1.5). Catalysed by xylose isomerase: VO01_11890.
- D-Fructose <=> D-Fructose 6-phosphate. ATP + D-Fructose <=> ADP + D-Fructose 6-phosphate (R00760, EC 2.7.1.4). Catalysed by fructokinase: VO01_14625.
- D-Fructose 1-phosphate <=> Glycerone phosphate. D-Fructose 1-phosphate <=> Glycerone phosphate + D-Glyceraldehyde (R02568, EC 4.1.2.13). Catalysed by fructose-bisphosphate aldolase, class II: VO01_10330.
- D-Fructose 1-phosphate <=> D-Fructose 1,6-bisphosphate. ATP + D-Fructose 1-phosphate <=> ADP + D-Fructose 1,6-bisphosphate (R13203, EC 2.7.1.56). Catalysed by 1-phosphofructokinase: VO01_06645.
- D-Fructose <=> D-Fructose 1-phosphate. Protein N(pi)-phospho-L-histidine + D-Fructose <=> Protein histidine + D-Fructose 1-phosphate (R03232, EC 2.7.1.202). Catalysed by fructose PTS system EIIBC or EIIC component: VO01_06650.
- alpha-D-Glucose <=> beta-D-Glucose (R01602, EC 5.1.3.3). Catalysed by aldose 1-epimerase: VO01_02805, VO01_12920.
- beta-D-Glucose <=> beta-D-Glucose 6-phosphate. ATP + beta-D-Glucose <=> ADP + beta-D-Glucose 6-phosphate (R01600, EC 2.7.1.2). Catalysed by glucokinase: VO01_09940; glucokinase: VO01_08660.
- beta-D-Glucose <=> beta-D-Glucose 6-phosphate. Polyphosphate + beta-D-Glucose <=> Polyphosphate + beta-D-Glucose 6-phosphate (R02187, EC 2.7.1.63). Catalysed by polyphosphate glucokinase: VO01_07300, VO01_15220.
- CTP <=> CMP. CTP + H2O <=> CMP + Diphosphate (R00515, EC 3.6.1.-). Catalysed by nucleoside triphosphate pyrophosphatase: VO01_03830.
- CMP <=> Cytidine. CMP + H2O <=> Cytidine + Orthophosphate (R00511, EC 3.1.3.5). Catalysed by 5'-nucleotidase: VO01_04545; 5'-nucleotidase: VO01_02195.
- Cytidine <=> Uridine. Cytidine + H2O <=> Uridine + Ammonia (R01878, EC 3.5.4.5). Catalysed by cytidine deaminase: VO01_03755.
- Uridine <=> Uracil. Uridine + H2O <=> Uracil + D-Ribose (R01080, EC 3.2.2.3). Catalysed by inosine/uridine nucleosidase: rihB.
- Uracil <=> Pseudouridine 5'-phosphate. Uracil + D-Ribose 5-phosphate <=> Pseudouridine 5'-phosphate + H2O (R01055, EC 4.2.1.70). Catalysed by pseudouridylate synthase: VO01_05790.
- CDP <=> CMP. ATP + CMP <=> ADP + CDP (R00512, EC 2.7.4.25). Catalysed by CMP/dCMP kinase: VO01_09110.
- dCTP <=> dUTP. dCTP + H2O <=> dUTP + Ammonia (R02325, EC 3.5.4.13). Catalysed by dCTP deaminase: VO01_14920.
- dUDP <=> dUMP. ATP + dUMP <=> ADP + dUDP (R02098, EC 2.7.4.9). Catalysed by dTMP kinase: VO01_11630.
- L-Serine <=> Dehydroalanine. L-Serine <=> Dehydroalanine + H2O (R00590, EC 4.3.1.17). Catalysed by L-serine dehydratase: VO01_11215.
- L-Serine <=> L-Cysteine. L-Serine + Hydrogen sulfide <=> L-Cysteine + H2O (R00891, EC 4.2.1.22). Catalysed by cystathionine beta-synthase: VO01_11960.
- L-Serine <=> 5,10-Methylenetetrahydromethanopterin. L-Serine + 5,6,7,8-Tetrahydromethanopterin <=> 5,10-Methylenetetrahydromethanopterin + Glycine + H2O (R09099, EC 2.1.2.1). Catalysed by glycine hydroxymethyltransferase: VO01_12970.
- Uroporphyrinogen I <=> Coproporphyrinogen I. Uroporphyrinogen I <=> Coproporphyrinogen I + 4 CO2 (R04972, EC 4.1.1.37). Catalysed by uroporphyrinogen decarboxylase: VO01_02690.
- Heme <=> Heme O. Heme + H2O + trans,trans-Farnesyl diphosphate <=> Heme O + Diphosphate (R07411, EC 2.5.1.141). Catalysed by heme o synthase: VO01_07900.
- Heme O <=> Heme A. Heme O + H2O + 2 Acceptor <=> Heme A + 2 Reduced acceptor (R07412, EC 1.17.99.9). Catalysed by heme a synthase: VO01_07895.
- Heme <=> Biliverdin. Heme + 6 Reduced ferredoxin + 3 Oxygen + 6 H+ <=> Biliverdin + Fe2+ + CO + 6 Oxidized ferredoxin + 3 H2O (R11579, EC 1.14.15.20). Catalysed by heme oxygenase (biliverdin-producing, ferredoxin): VO01_02760.
- Hydroxyproline <=> L-1-Pyrroline-3-hydroxy-5-carboxylate. Hydroxyproline + NAD+ <=> L-1-Pyrroline-3-hydroxy-5-carboxylate + NADH + H+ (R03291, EC 1.5.1.2). Catalysed by pyrroline-5-carboxylate reductase: VO01_02500.
- Hydroxyproline <=> L-1-Pyrroline-3-hydroxy-5-carboxylate. Hydroxyproline + NADP+ <=> L-1-Pyrroline-3-hydroxy-5-carboxylate + NADPH + H+ (R03293, EC 1.5.1.2). Catalysed by pyrroline-5-carboxylate reductase: VO01_02500.
- L-Proline <=> D-Proline (R01255, EC 5.1.1.4). Catalysed by proline racemase: VO01_12320.
- alpha-D-Ribose 1-phosphate <=> D-Ribose 5-phosphate (R01057, EC 5.4.2.2). Catalysed by phosphoglucomutase: VO01_02335.
- UMP <=> UTP. UTP + H2O <=> UMP + Diphosphate (R00662, EC 3.6.1.-). Catalysed by nucleoside triphosphate pyrophosphatase: VO01_03830.
- UMP <=> Uridine. UMP + H2O <=> Uridine + Orthophosphate (R00963, EC 3.1.3.5). Catalysed by 5'-nucleotidase: VO01_04545; 5'-nucleotidase: VO01_02195.
- UMP <=> Uracil. UMP + Diphosphate <=> Uracil + 5-Phospho-alpha-D-ribose 1-diphosphate (R00966, EC 2.4.2.9). Catalysed by uracil phosphoribosyltransferase: VO01_02480, VO01_05780; pyrimidine operon attenuation protein / uracil phosphoribosyltransferase: VO01_08175.
- Thiamin diphosphate <=> Thiamin monophosphate. Thiamin diphosphate + H2O <=> Thiamin monophosphate + Orthophosphate (R00615, EC 3.6.1.-). Catalysed by ribosome biogenesis GTPase / thiamine phosphate phosphatase: VO01_05540.
- Thiamin diphosphate <=> Thiamin triphosphate. Thiamin diphosphate + ADP <=> Thiamin triphosphate + AMP (R11319, EC 2.7.4.3). Catalysed by adenylate kinase: VO01_13370.
- Inositol 1-phosphate <=> myo-Inositol. Inositol 1-phosphate + H2O <=> myo-Inositol + Orthophosphate (R01185, EC 3.1.3.25). Catalysed by myo-inositol-1(or 4)-monophosphatase: VO01_08760, VO01_14400.
- myo-Inositol <=> 2,4,6/3,5-Pentahydroxycyclohexanone. myo-Inositol + NAD+ <=> 2,4,6/3,5-Pentahydroxycyclohexanone + NADH + H+ (R01183, EC 1.1.1.18). Catalysed by myo-inositol 2-dehydrogenase / D-chiro-inositol 1-dehydrogenase: VO01_00795, VO01_15945.
- 2,4,6/3,5-Pentahydroxycyclohexanone <=> 3D-3,5/4-Trihydroxycyclohexane-1,2-dione. 2,4,6/3,5-Pentahydroxycyclohexanone <=> 3D-3,5/4-Trihydroxycyclohexane-1,2-dione + H2O (R02782, EC 4.2.1.44). Catalysed by inosose dehydratase: VO01_15940.
- 3D-3,5/4-Trihydroxycyclohexane-1,2-dione <=> 5-Deoxy-D-glucuronate. 3D-3,5/4-Trihydroxycyclohexane-1,2-dione + H2O <=> 5-Deoxy-D-glucuronate (R08603, EC 3.7.1.22). Catalysed by 3D-(3,5/4)-trihydroxycyclohexane-1,2-dione acylhydrolase (decyclizing): VO01_12500, VO01_15935.
- 5-Deoxy-D-glucuronate <=> 2-Deoxy-5-keto-D-gluconic acid (R08503, EC 5.3.1.30). Catalysed by 5-deoxy-glucuronate isomerase: VO01_12505, VO01_15930.
- Menaquinone <=> Menaquinol. Menaquinone + H+ + NADH <=> Menaquinol + NAD+ (R02964, EC 1.6.5.2). Catalysed by NAD(P)H dehydrogenase (quinone): VO01_11025; NAD(P)H dehydrogenase (quinone): VO01_07520, VO01_14570.
- 2-Polyprenyl-6-methoxy-1,4-benzoquinone <=> 2-Polyprenyl-3-methyl-6-methoxy-1,4-benzoquinone. 2-Polyprenyl-6-methoxy-1,4-benzoquinone + S-Adenosyl-L-methionine <=> 2-Polyprenyl-3-methyl-6-methoxy-1,4-benzoquinone + S-Adenosyl-L-homocysteine (R08774). Catalysed by demethylmenaquinone methyltransferase / 2-methoxy-6-polyprenyl-1,4-benzoquinol methylase: VO01_14455.
- Links Ubiquinol and Ubiquinone. 2 Ubiquinol + Oxygen + 4 H+ <=> 2 Ubiquinone + 2 H2O + 4 H+ (R11325, EC 7.1.1.7). Catalysed by cytochrome bd ubiquinol oxidase subunit I: VO01_06835.
- L-Homocysteine <=> L-Methionine. S-Methyl-L-methionine + L-Homocysteine <=> 2 L-Methionine (R11063, EC 2.1.1.10). Catalysed by homocysteine S-methyltransferase: VO01_14565.
- meso-2,6-Diaminoheptanedioate <=> UDP-N-acetylmuramoyl-L-alanyl-gamma-D-glutamyl-meso-2,6-diaminopimelate. ATP + UDP-N-acetylmuramoyl-L-alanyl-D-glutamate + meso-2,6-Diaminoheptanedioate <=> ADP + Orthophosphate + UDP-N-acetylmuramoyl-L-alanyl-gamma-D-glutamyl-meso-2,6-diaminopimelate (R02788, EC 6.3.2.13). Catalysed by UDP-N-acetylmuramoyl-L-alanyl-D-glutamate--2,6-diaminopimelate ligase: VO01_08600.
- UDP-N-acetylmuramoyl-L-alanyl-gamma-D-glutamyl-meso-2,6-diaminopimelate <=> UDP-N-acetylmuramoyl-L-alanyl-D-glutamyl-6-carboxy-L-lysyl-D-alanyl-D-alanine. ATP + UDP-N-acetylmuramoyl-L-alanyl-gamma-D-glutamyl-meso-2,6-diaminopimelate + D-Alanyl-D-alanine <=> ADP + Orthophosphate + UDP-N-acetylmuramoyl-L-alanyl-D-glutamyl-6-carboxy-L-lysyl-D-alanyl-D-alanine (R04617, EC 6.3.2.10). Catalysed by UDP-N-acetylmuramoyl-tripeptide--D-alanyl-D-alanine ligase: VO01_08595.
- UDP-N-acetylmuramoyl-L-alanyl-D-glutamyl-6-carboxy-L-lysyl-D-alanyl-D-alanine <=> Undecaprenyl-diphospho-N-acetylmuramoyl-L-alanyl-D-glutamyl-meso-2,6-diaminopimeloyl-D-alanyl-D-alanine. UDP-N-acetylmuramoyl-L-alanyl-D-glutamyl-6-carboxy-L-lysyl-D-alanyl-D-alanine + di-trans,poly-cis-Undecaprenyl phosphate <=> UMP + Undecaprenyl-diphospho-N-acetylmuramoyl-L-alanyl-D-glutamyl-meso-2,6-diaminopimeloyl-D-alanyl-D-alanine (R05630, EC 2.7.8.13). Catalysed by phospho-N-acetylmuramoyl-pentapeptide-transferase: VO01_08590.
- Undecaprenyl-diphospho-N-acetylmuramoyl-L-alanyl-D-glutamyl-meso-2,6-diaminopimeloyl-D-alanyl-D-alanine <=> Undecaprenyl-diphospho-N-acetylmuramoyl-(N-acetylglucosamine)-L-alanyl-D-glutamyl-meso-2,6-diaminopimeloyl-D-alanyl-D-alanine. Undecaprenyl-diphospho-N-acetylmuramoyl-L-alanyl-D-glutamyl-meso-2,6-diaminopimeloyl-D-alanyl-D-alanine + UDP-N-acetyl-alpha-D-glucosamine <=> Undecaprenyl-diphospho-N-acetylmuramoyl-(N-acetylglucosamine)-L-alanyl-D-glutamyl-meso-2,6-diaminopimeloyl-D-alanyl-D-alanine + UDP (R05032, EC 2.4.1.227). Catalysed by UDP-N-acetylglucosamine--N-acetylmuramyl-(pentapeptide) pyrophosphoryl-undecaprenol N-acetylglucosamine transferase: VO01_08575.
- Sucrose <=> D-Glucose + D-Fructose. Sucrose + H2O <=> D-Fructose + D-Glucose (R00801, EC 3.2.1.20). Catalysed by alpha-glucosidase: VO01_14390.
- Sucrose <=> D-Fructose. Sucrose + Amylose <=> D-Fructose + Amylose (R01823, EC 2.4.1.4). Catalysed by amylosucrase: VO01_12975.
- UDP-glucose <=> alpha,alpha'-Trehalose 6-phosphate. UDP-glucose + alpha-D-Glucose 6-phosphate <=> UDP + alpha,alpha'-Trehalose 6-phosphate (R02737, EC 2.4.1.15). Catalysed by trehalose 6-phosphate synthase: VO01_04290.
- alpha,alpha'-Trehalose 6-phosphate <=> alpha,alpha-Trehalose. alpha,alpha'-Trehalose 6-phosphate + H2O <=> alpha,alpha-Trehalose + Orthophosphate (R02778, EC 3.1.3.12). Catalysed by trehalose 6-phosphate phosphatase: VO01_04295.
- Cellobiose <=> D-Glucose. Cellobiose + H2O <=> 2 D-Glucose (R00306, EC 3.2.1.21). Catalysed by beta-glucosidase: VO01_16005, VO01_16030; beta-glucosidase: VO01_10455, VO01_11885.
- Cellulose <=> Cellodextrin. Cellulose + H2O <=> Cellulose + Cellodextrin (R11307, EC 3.2.1.4). Catalysed by endoglucanase: VO01_11370.
- Cellodextrin <=> Cellobiose. Cellodextrin + (n-2) H2O <=> (n-2) D-Glucose + Cellobiose (R02887, EC 3.2.1.21). Catalysed by beta-glucosidase: VO01_16005, VO01_16030; beta-glucosidase: VO01_10455, VO01_11885.
- Cellodextrin <=> Cellobiose (R11308, EC 3.2.1.4). Catalysed by endoglucanase: VO01_11370.
- beta-D-Glucoside <=> D-Glucose. beta-D-Glucoside + H2O <=> D-Glucose + ROH (R03527, EC 3.2.1.21). Catalysed by beta-glucosidase: VO01_16005, VO01_16030; beta-glucosidase: VO01_10455, VO01_11885.
- L-Arabinose <=> L-Ribulose (R01761, EC 5.3.1.4). Catalysed by L-arabinose isomerase: VO01_11930.
- O-Succinyl-L-homoserine <=> 2-Oxobutanoate. O-Succinyl-L-homoserine + H2O <=> 2-Oxobutanoate + Succinate + Ammonia (R00999, EC 2.5.1.48). Catalysed by cystathionine gamma-synthase: VO01_11955.
- O-Succinyl-L-homoserine <=> L-Homocysteine. O-Succinyl-L-homoserine + Hydrogen sulfide <=> L-Homocysteine + Succinate (R01288, EC 2.5.1.48). Catalysed by cystathionine gamma-synthase: VO01_11955.
- (Indol-3-yl)acetamide <=> Indole-3-acetate. (Indol-3-yl)acetamide + H2O <=> Indole-3-acetate + Ammonia (R03096, EC 3.5.1.4). Catalysed by amidase: VO01_04550, VO01_13650.
- L-Formylkynurenine <=> Formylanthranilate. L-Formylkynurenine + H2O <=> Formylanthranilate + L-Alanine (R03936, EC 3.7.1.3). Catalysed by kynureninase: VO01_02230.
- Anthranilate <=> L-Kynurenine. L-Kynurenine + H2O <=> Anthranilate + L-Alanine (R00987, EC 3.7.1.3). Catalysed by kynureninase: VO01_02230.
- 3-Hydroxyanthranilate <=> Cinnavalininate. 2 3-Hydroxyanthranilate + 4 Oxygen <=> Cinnavalininate + 2 Superoxide + 2 Hydrogen peroxide + 2 H+ (R02670, EC 1.11.1.6). Catalysed by catalase: VO01_03450.
- Nicotinate D-ribonucleotide <=> Nicotinate. Nicotinate D-ribonucleotide + Diphosphate + ADP + Orthophosphate <=> Nicotinate + 5-Phospho-alpha-D-ribose 1-diphosphate + ATP + H2O + H+ (R01724, EC 6.3.4.21). Catalysed by nicotinate phosphoribosyltransferase: VO01_05400.
- Nicotinate <=> Nicotinamide. Nicotinamide + H2O <=> Nicotinate + Ammonia (R01268, EC 3.5.1.19). Catalysed by nicotinamidase/pyrazinamidase: VO01_11605.
- Nicotinate D-ribonucleotide <=> Deamino-NAD+. Deamino-NAD+ + H2O <=> AMP + Nicotinate D-ribonucleotide (R03004, EC 3.6.1.22). Catalysed by NAD+ diphosphatase: VO01_04915.
- Nicotinate D-ribonucleotide <=> Nicotinate D-ribonucleoside. Nicotinate D-ribonucleotide + H2O <=> Nicotinate D-ribonucleoside + Orthophosphate (R03346, EC 3.1.3.5). Catalysed by 5'-nucleotidase: VO01_04545; 5'-nucleotidase: VO01_02195.
- Nicotinate D-ribonucleoside <=> Nicotinate. Nicotinate D-ribonucleoside + Orthophosphate <=> Nicotinate + alpha-D-Ribose 1-phosphate + H+ (R02295, EC 2.4.2.1). Catalysed by purine-nucleoside phosphorylase: VO01_03800.
- NAD+ <=> NADP+. ATP + NAD+ <=> ADP + NADP+ (R00104, EC 2.7.1.23). Catalysed by NAD+ kinase: VO01_09160.
- dGDP <=> dGTP. dGTP + Pyruvate <=> dGDP + Phosphoenolpyruvate (R01858, EC 2.7.1.40). Catalysed by pyruvate kinase: VO01_08030.
- dGDP <=> dGMP. ATP + dGMP <=> ADP + dGDP (R02090, EC 2.7.4.8). Catalysed by guanylate kinase: VO01_08140.
- dCDP <=> dCMP. ATP + dCMP <=> ADP + dCDP (R01665, EC 2.7.4.25). Catalysed by CMP/dCMP kinase: VO01_09110.
- Links Enzyme N6-(lipoyl)lysine + 4-Methyl-2-oxopentanoate and [Dihydrolipoyllysine-residue (2-methylpropanoyl)transferase] S-(3-methylbutanoyl)dihydrolipoyllysine. 4-Methyl-2-oxopentanoate + Enzyme N6-(lipoyl)lysine <=> [Dihydrolipoyllysine-residue (2-methylpropanoyl)transferase] S-(3-methylbutanoyl)dihydrolipoyllysine + CO2 (R01702, EC 1.2.4.4). Catalysed by 2-oxoisovalerate dehydrogenase E1 component subunit alpha: VO01_15170; 2-oxoisovalerate dehydrogenase E1 component subunit beta: VO01_15165.
- L-Alanine <=> Pyruvate. L-Alanine + NAD+ + H2O <=> Pyruvate + Ammonia + NADH + H+ (R00396, EC 1.4.1.1). Catalysed by alanine dehydrogenase: VO01_14910.
- L-Alanine <=> D-Alanine (R00401, EC 5.1.1.1). Catalysed by alanine racemase: VO01_13235, VO01_13240.
- 2,3-Dihydroxytoluene <=> 2-Hydroxy-6-keto-2,4-heptadienoate. 2,3-Dihydroxytoluene + Oxygen <=> 2-Hydroxy-6-keto-2,4-heptadienoate (R04089, EC 1.13.11.2). Catalysed by catechol 2,3-dioxygenase: VO01_07765.
- 4-Guanidinobutanamide <=> 4-Guanidinobutanoate. 4-Guanidinobutanamide + H2O <=> 4-Guanidinobutanoate + Ammonia (R03180, EC 3.5.1.4). Catalysed by amidase: VO01_04550, VO01_13650.
- Indole <=> L-Tryptophan. L-Serine + Indole <=> L-Tryptophan + H2O (R00674, EC 4.2.1.20). Catalysed by tryptophan synthase alpha chain: VO01_08050; tryptophan synthase beta chain: VO01_08055.
- Pyridoxal phosphate <=> Pyridoxamine phosphate. Pyridoxamine phosphate + H2O + Oxygen <=> Pyridoxal phosphate + Ammonia + Hydrogen peroxide (R00277, EC 1.4.3.5). Catalysed by pyridoxamine 5'-phosphate oxidase: VO01_04625, VO01_14955.
- O-Phospho-L-serine <=> L-Cysteine. O-Phospho-L-serine + Hydrogen sulfide <=> L-Cysteine + Orthophosphate (R07274, EC 2.5.1.47). Catalysed by cysteine synthase: VO01_03020.
- Thymine <=> Thymidine. Thymidine + Orthophosphate <=> Thymine + 2-Deoxy-D-ribose 1-phosphate (R01570, EC 2.4.2.4). Catalysed by thymidine phosphorylase: VO01_03760.
- Thymidine <=> dTMP. ATP + Thymidine <=> ADP + dTMP (R01567, EC 2.7.1.21). Catalysed by thymidine kinase: VO01_11745.
- dTTP <=> dTMP. dTTP + H2O <=> dTMP + Diphosphate (R11323, EC 3.6.1.-). Catalysed by nucleoside triphosphate pyrophosphatase: VO01_03830.
- Thymidine <=> dTMP. dTMP + H2O <=> Thymidine + Orthophosphate (R01569, EC 3.1.3.5). Catalysed by 5'-nucleotidase: VO01_04545; 5'-nucleotidase: VO01_02195.
- 3-Oxopimeloyl-CoA <=> Glutaryl-CoA. 3-Oxopimeloyl-CoA + CoA <=> Glutaryl-CoA + Acetyl-CoA (R05586, EC 2.3.1.16). Catalysed by acetyl-CoA acyltransferase: VO01_07455.
- Biotin <=> Biotinyl-5'-AMP. ATP + Biotin <=> Diphosphate + Biotinyl-5'-AMP (R01074, EC 6.3.4.15). Catalysed by BirA family transcriptional regulator, biotin operon repressor / biotin---[acetyl-CoA-carboxylase] ligase: VO01_03865.
- Biotinyl-5'-AMP <=> Holo-[carboxylase]. Biotinyl-5'-AMP + Apo-[carboxylase] <=> AMP + Holo-[carboxylase] (R05145, EC 6.3.4.15). Catalysed by BirA family transcriptional regulator, biotin operon repressor / biotin---[acetyl-CoA-carboxylase] ligase: VO01_03865.
- Urea-1-carboxylate <=> CO2. Urea-1-carboxylate + H2O <=> 2 CO2 + 2 Ammonia (R00005, EC 3.5.1.54). Catalysed by allophanate hydrolase: VO01_11255.
- HCO3- <=> CO2. HCO3- + H+ <=> CO2 + H2O (R10092, EC 4.2.1.1). Catalysed by carbonic anhydrase: VO01_10360.
- ADP-glucose <=> alpha-Maltose 1-phosphate. ADP-glucose + D-Glucose 1-phosphate <=> ADP + alpha-Maltose 1-phosphate (R11530, EC 2.4.1.342). Catalysed by alpha-maltose-1-phosphate synthase: VO01_07825.
- alpha-Maltose 1-phosphate <=> Amylose. alpha-Maltose 1-phosphate + Amylose(n) <=> Orthophosphate + Amylose(n+2) (R09994, EC 2.4.99.16). Catalysed by starch synthase (maltosyl-transferring): VO01_06090.
